Pathway: Biosynthesis of secondary metabolites - Cariama cristata (Red-legged seriema) (part 1 of 2)
KEGG pathway ccri01110
Organism: Cariama cristata (Red-legged seriema) (Eukaryotes > Animals > Birds > Cariamiformes)
The steps and any description are KEGG's general ones. This genome's genes are matched to them by orthology.
Class: Pathway map

[C10-C20 isoprenoid biosynthesis, non-plant eukaryotes (module M00367, complete in this genome)]
1. Dimethylallyl diphosphate + Isopentenyl diphosphate <=> Geranyl diphosphate. Dimethylallyl diphosphate + Isopentenyl diphosphate <=> Diphosphate + Geranyl diphosphate (R01658, EC 2.5.1.1). Catalysed by farnesyl diphosphate synthase: FDPS (104167715); geranylgeranyl diphosphate synthase, type III: GGPS1 (104156613).
2. Geranyl diphosphate + Isopentenyl diphosphate <=> trans,trans-Farnesyl diphosphate. Geranyl diphosphate + Isopentenyl diphosphate <=> Diphosphate + trans,trans-Farnesyl diphosphate (R02003, EC 2.5.1.10). Catalysed by farnesyl diphosphate synthase: FDPS; geranylgeranyl diphosphate synthase, type III: GGPS1.
3. trans,trans-Farnesyl diphosphate + Isopentenyl diphosphate <=> Geranylgeranyl diphosphate. trans,trans-Farnesyl diphosphate + Isopentenyl diphosphate <=> Diphosphate + Geranylgeranyl diphosphate (R02061, EC 2.5.1.29). Catalysed by geranylgeranyl diphosphate synthase, type III: GGPS1.

[Photorespiration (module M00532, partly present)]
1. D-Ribulose 1,5-bisphosphate <=> 2-Phosphoglycolate + 3-Phospho-D-glycerate. Reaction R03140. No gene is listed for this step.
2. 2-Phosphoglycolate <=> Glycolate. Reaction R01334. No gene is listed for this step.
3. Glycolate + Oxygen <=> Glyoxylate + Hydrogen peroxide (R00475, EC 1.1.3.15). Catalysed by (S)-2-hydroxy-acid oxidase: HAO2 (104162429), HAO1 (104166122).
4. Hydrogen peroxide <=> Oxygen. 2 Hydrogen peroxide <=> Oxygen + 2 H2O (R00009, EC 1.11.1.6). Catalysed by catalase: CAT (104155218).
5. From the product of step 3: Glyoxylate + L-Glutamate <=> 2-Oxoglutarate + Glycine. Glycine + 2-Oxoglutarate <=> Glyoxylate + L-Glutamate (R00372, EC 2.6.1.44). Catalysed by alanine-glyoxylate transaminase / (R)-3-amino-2-methylpropionate-pyruvate transaminase: AGXT2 (104163118); alanine-glyoxylate transaminase / serine-glyoxylate transaminase / serine-pyruvate transaminase: AGXT (104164664).
- Alternative to step 5: Glyoxylate => Glycine. L-Alanine + Glyoxylate <=> Pyruvate + Glycine (R00369, EC 2.6.1.44). Catalysed by alanine-glyoxylate transaminase / (R)-3-amino-2-methylpropionate-pyruvate transaminase: AGXT2; alanine-glyoxylate transaminase / serine-glyoxylate transaminase / serine-pyruvate transaminase: AGXT.
6. Glycine <=> L-Serine. 5,10-Methylenetetrahydrofolate + Glycine + H2O <=> Tetrahydrofolate + L-Serine (R00945, EC 2.1.2.1). Catalysed by glycine hydroxymethyltransferase: SHMT1 (104157492).
7. L-Serine + Glyoxylate <=> Hydroxypyruvate + Glycine (R00588, EC 2.6.1.45). Catalysed by alanine-glyoxylate transaminase / serine-glyoxylate transaminase / serine-pyruvate transaminase: AGXT.
8. Hydroxypyruvate <=> D-Glycerate. D-Glycerate + NAD+ <=> Hydroxypyruvate + NADH + H+ (R01388, EC 1.1.1.81). Catalysed by glyoxylate/hydroxypyruvate reductase: GRHPR (104163602). Alternatively: D-Glycerate + NADP+ <=> Hydroxypyruvate + NADPH + H+ (R01392, EC 1.1.1.79, 1.1.1.81). Catalysed by glyoxylate/hydroxypyruvate reductase: GRHPR.
9. D-Glycerate <=> 3-Phospho-D-glycerate. Reaction R01514. No gene is listed for this step.
10. From the product of step 7: Glycine <=> Ammonia. Glycine + Tetrahydrofolate + NAD+ <=> 5,10-Methylenetetrahydrofolate + Ammonia + CO2 + NADH + H+ (R01221, EC 1.4.1.27). Catalysed by dihydrolipoyl dehydrogenase: DLD (104155945); glycine cleavage system H protein: GCSH (104162185).

[Heme biosynthesis, plants and bacteria, glutamate => heme (module M00121, partly present)]
1. L-Glutamate <=> L-Glutamyl-tRNA(Glu). tRNA(Glu) + L-Glutamate + ATP <=> L-Glutamyl-tRNA(Glu) + Diphosphate + AMP (R05578, EC 6.1.1.17). Catalysed by glutamyl-tRNA synthetase: EARS2 (104154779); bifunctional glutamyl/prolyl-tRNA synthetase: EPRS1 (104157345).
2. L-Glutamyl-tRNA(Glu) <=> (S)-4-Amino-5-oxopentanoate. Reaction R04109. No gene is listed for this step.
3. (S)-4-Amino-5-oxopentanoate <=> 5-Aminolevulinate. Reaction R02272. No gene is listed for this step.
4. 5-Aminolevulinate <=> Porphobilinogen. 2 5-Aminolevulinate <=> Porphobilinogen + 2 H2O (R00036, EC 4.2.1.24). Catalysed by porphobilinogen synthase: ALAD (104165981).
5. Porphobilinogen <=> Hydroxymethylbilane. 4 Porphobilinogen + H2O <=> Hydroxymethylbilane + 4 Ammonia (R00084, EC 2.5.1.61). Catalysed by hydroxymethylbilane synthase: HMBS (104165295).
6. Hydroxymethylbilane <=> Uroporphyrinogen III. Hydroxymethylbilane <=> Uroporphyrinogen III + H2O (R03165, EC 4.2.1.75). Catalysed by uroporphyrinogen-III synthase: UROS (104164815).
7. Uroporphyrinogen III <=> Coproporphyrinogen III. Uroporphyrinogen III <=> Coproporphyrinogen III + 4 CO2 (R03197, EC 4.1.1.37). Catalysed by uroporphyrinogen decarboxylase: UROD (104159941).
8. Coproporphyrinogen III <=> Protoporphyrinogen IX. Coproporphyrinogen III + Oxygen <=> Protoporphyrinogen IX + 2 CO2 + 2 H2O (R03220, EC 1.3.3.3). Catalysed by coproporphyrinogen III oxidase: CPOX (104155980).
9. Protoporphyrinogen IX => Protoporphyrin. Reaction R03222 or R09489 or R12605. No gene is listed for this step.
10. Protoporphyrin <=> Heme. Reaction R00310. No gene is listed for this step.

[C5 isoprenoid biosynthesis, mevalonate pathway (module M00095, partly present)]
1. Acetyl-CoA <=> Acetoacetyl-CoA. 2 Acetyl-CoA <=> CoA + Acetoacetyl-CoA (R00238, EC 2.3.1.16, 2.3.1.9). Catalysed by acetyl-CoA C-acetyltransferase: ACAT2 (104155181), 104155757; acetyl-CoA acyltransferase 2: 104161533; acetyl-CoA acyltransferase: HADHB (104163099); acetyl-CoA acyltransferase 1: ACAA1 (104168319).
2. Acetoacetyl-CoA + Acetyl-CoA <=> (S)-3-Hydroxy-3-methylglutaryl-CoA. (S)-3-Hydroxy-3-methylglutaryl-CoA + CoA <=> Acetyl-CoA + H2O + Acetoacetyl-CoA (R01978, EC 2.3.3.10). Catalysed by hydroxymethylglutaryl-CoA synthase: 104162318, HMGCS1 (104166790).
3. (S)-3-Hydroxy-3-methylglutaryl-CoA <=> (R)-Mevalonate. (R)-Mevalonate + CoA + 2 NADP+ <=> (S)-3-Hydroxy-3-methylglutaryl-CoA + 2 NADPH + 2 H+ (R02082, EC 1.1.1.34). Catalysed by hydroxymethylglutaryl-CoA reductase (NADPH): HMGCR (104167304).
4. (R)-Mevalonate <=> (R)-5-Phosphomevalonate. ATP + (R)-Mevalonate <=> ADP + (R)-5-Phosphomevalonate (R02245, EC 2.7.1.36). Catalysed by mevalonate kinase: MVK (104155012).
5. (R)-5-Phosphomevalonate <=> (R)-5-Diphosphomevalonate. Reaction R03245. No gene is listed for this step.
6. (R)-5-Diphosphomevalonate <=> Isopentenyl diphosphate. Reaction R01121. No gene is listed for this step.
7. Isopentenyl diphosphate <=> Dimethylallyl diphosphate (R01123, EC 5.3.3.2). Catalysed by isopentenyl-diphosphate Delta-isomerase: 104164680.

[Further reactions]
- Obtusifoliol <=> 4alpha-Methyl-5alpha-ergosta-8,14,24(28)-trien-3beta-ol. Obtusifoliol + 3 [Reduced NADPH---hemoprotein reductase] + 3 Oxygen <=> 4alpha-Methyl-5alpha-ergosta-8,14,24(28)-trien-3beta-ol + Formate + 3 [Oxidized NADPH---hemoprotein reductase] + 4 H2O (R05731, EC 1.14.14.154). Catalysed by sterol 14alpha-demethylase: 104164522.
- Delta7-Avenasterol <=> 5-Dehydroavenasterol. Delta7-Avenasterol + 2 Ferrocytochrome b5 + Oxygen + 2 H+ <=> 5-Dehydroavenasterol + 2 Ferricytochrome b5 + 2 H2O (R07486, EC 1.14.19.20). Catalysed by Delta7-sterol 5-desaturase: SC5D (104159146).
- 5-Dehydroavenasterol <=> Isofucosterol (R07487, EC 1.3.1.21). Catalysed by 7-dehydrocholesterol reductase: DHCR7 (104159911).
- Isofucosterol <=> beta-Sitosterol. Isofucosterol + NADPH + H+ <=> beta-Sitosterol + NADP+ (R07488, EC 1.3.1.-). Catalysed by Delta24-sterol reductase: DHCR24 (104155673).
- Episterol <=> 5-Dehydroepisterol. Episterol + 2 Ferrocytochrome b5 + Oxygen + 2 H+ <=> 5-Dehydroepisterol + 2 Ferricytochrome b5 + 2 H2O (R07491, EC 1.14.19.20). Catalysed by Delta7-sterol 5-desaturase: SC5D.
- 5-Dehydroepisterol <=> 24-Methylenecholesterol (R07492, EC 1.3.1.21). Catalysed by 7-dehydrocholesterol reductase: DHCR7.
- 24-Methylenecholesterol <=> Campesterol. 24-Methylenecholesterol + NADPH + H+ <=> Campesterol + NADP+ (R07493, EC 1.3.1.-). Catalysed by Delta24-sterol reductase: DHCR24.
- Squalene <=> (S)-2,3-Epoxysqualene. Squalene + Oxygen + [Reduced NADPH---hemoprotein reductase] <=> (S)-2,3-Epoxysqualene + [Oxidized NADPH---hemoprotein reductase] + H2O (R02874, EC 1.14.14.17). Catalysed by squalene monooxygenase: SQLE (104161456).
- (S)-2,3-Epoxysqualene <=> Lanosterol (R03199, EC 5.4.99.7). Catalysed by lanosterol synthase: LSS (104165960).
- Lanosterol <=> 4,4-Dimethyl-5alpha-cholesta-8,14,24-trien-3beta-ol. Lanosterol + 3 [Reduced NADPH---hemoprotein reductase] + 3 Oxygen <=> 4,4-Dimethyl-5alpha-cholesta-8,14,24-trien-3beta-ol + Formate + 3 [Oxidized NADPH---hemoprotein reductase] + 4 H2O (R05640, EC 1.14.14.154). Catalysed by sterol 14alpha-demethylase: 104164522.
- 4,4-Dimethyl-5alpha-cholesta-8,14,24-trien-3beta-ol <=> 14-Demethyllanosterol. 14-Demethyllanosterol + NADP+ <=> 4,4-Dimethyl-5alpha-cholesta-8,14,24-trien-3beta-ol + NADPH + H+ (R05639, EC 1.3.1.70). Catalysed by Delta14-sterol reductase (lamin-B receptor): LBR (104159825).
- 14-Demethyllanosterol <=> 4alpha-Methylzymosterol-4-carboxylate. 14-Demethyllanosterol + 6 Ferrocytochrome b5 + 3 Oxygen + 6 H+ <=> 4alpha-Methylzymosterol-4-carboxylate + 6 Ferricytochrome b5 + 4 H2O (R07509, EC 1.14.18.9). Catalysed by methylsterol monooxygenase: MSMO1 (104162378).
- 4alpha-Methylzymosterol-4-carboxylate <=> 3-Keto-4-methylzymosterol. 4alpha-Methylzymosterol-4-carboxylate + NADP+ <=> 3-Keto-4-methylzymosterol + NADPH + H+ + CO2 (R07494, EC 1.1.1.170). Catalysed by sterol-4alpha-carboxylate 3-dehydrogenase (decarboxylating): NSDHL (104156040).
- 3-Keto-4-methylzymosterol <=> 4alpha-Methylzymosterol. 3-Keto-4-methylzymosterol + NADPH + H+ <=> 4alpha-Methylzymosterol + NADP+ (R07495, EC 1.1.1.270). Catalysed by 17beta-estradiol 17-dehydrogenase / 3beta-hydroxysteroid 3-dehydrogenase: HSD17B7 (104155453).
- 4alpha-Methylzymosterol <=> 4alpha-Carboxy-5alpha-cholesta-8,24-dien-3beta-ol. 4alpha-Methylzymosterol + 6 Ferrocytochrome b5 + 3 Oxygen + 6 H+ <=> 4alpha-Carboxy-5alpha-cholesta-8,24-dien-3beta-ol + 6 Ferricytochrome b5 + 4 H2O (R12403, EC 1.14.18.9). Catalysed by methylsterol monooxygenase: MSMO1.
- 4alpha-Carboxy-5alpha-cholesta-8,24-dien-3beta-ol <=> Zymosterone. 4alpha-Carboxy-5alpha-cholesta-8,24-dien-3beta-ol + NADP+ <=> Zymosterone + NADPH + H+ + CO2 (R12404, EC 1.1.1.170). Catalysed by sterol-4alpha-carboxylate 3-dehydrogenase (decarboxylating): NSDHL.
- Zymosterone <=> Zymosterol. Zymosterone + NADPH + H+ <=> Zymosterol + NADP+ (R12405, EC 1.1.1.270). Catalysed by 17beta-estradiol 17-dehydrogenase / 3beta-hydroxysteroid 3-dehydrogenase: HSD17B7.
- OPC8-CoA <=> trans-2-Enoyl-OPC8-CoA. OPC8-CoA + FAD <=> trans-2-Enoyl-OPC8-CoA + FADH2 (R07888, EC 1.3.3.6). Catalysed by acyl-CoA oxidase: ACOX1 (104160036), ACOX3 (104165837).
- 3-Oxo-OPC8-CoA <=> OPC6-CoA. OPC6-CoA + Acetyl-CoA <=> CoA + 3-Oxo-OPC8-CoA (R07891, EC 2.3.1.16). Catalysed by acetyl-CoA acyltransferase 1: ACAA1.
- OPC6-CoA <=> trans-2-Enoyl-OPC6-CoA. OPC6-CoA + FAD <=> trans-2-Enoyl-OPC6-CoA + FADH2 (R07892, EC 1.3.3.6). Catalysed by acyl-CoA oxidase: ACOX1, ACOX3.
- 3-Oxo-OPC6-CoA <=> OPC4-CoA. OPC4-CoA + Acetyl-CoA <=> CoA + 3-Oxo-OPC6-CoA (R07895, EC 2.3.1.16). Catalysed by acetyl-CoA acyltransferase 1: ACAA1.
- OPC4-CoA <=> trans-2-Enoyl-OPC4-CoA. OPC4-CoA + FAD <=> trans-2-Enoyl-OPC4-CoA + FADH2 (R07896, EC 1.3.3.6). Catalysed by acyl-CoA oxidase: ACOX1, ACOX3.
- 3-Oxo-OPC4-CoA <=> (+)-7-Isojasmonic acid CoA. (+)-7-Isojasmonic acid CoA + Acetyl-CoA <=> CoA + 3-Oxo-OPC4-CoA (R07899, EC 2.3.1.16). Catalysed by acetyl-CoA acyltransferase 1: ACAA1.
- 3-Methyl-2-oxobutanoic acid <=> L-Valine. L-Valine + 2-Oxoglutarate <=> 3-Methyl-2-oxobutanoic acid + L-Glutamate (R01214, EC 2.6.1.42). Catalysed by branched-chain amino acid aminotransferase: BCAT1 (104165257).
- (S)-3-Methyl-2-oxopentanoic acid <=> L-Isoleucine. L-Isoleucine + 2-Oxoglutarate <=> (S)-3-Methyl-2-oxopentanoic acid + L-Glutamate (R02199, EC 2.6.1.42). Catalysed by branched-chain amino acid aminotransferase: BCAT1.
- alpha-D-Sedoheptulopyranose 7-phosphate <=> 2-epi-5-epi-Valiolone. alpha-D-Sedoheptulopyranose 7-phosphate <=> 2-epi-5-epi-Valiolone + Orthophosphate (R10937, EC 4.2.3.152). Catalysed by 2-epi-5-epi-valiolone synthase: 104164038.
- Riboflavin <=> FMN. ATP + Riboflavin <=> ADP + FMN (R00549, EC 2.7.1.26). Catalysed by riboflavin kinase: 104163348, 104163381.
- FMN <=> FAD. ATP + FMN <=> Diphosphate + FAD (R00161, EC 2.7.7.2). Catalysed by FAD synthetase: FLAD1 (104165048).
- 4-Hydroxybenzoate + all-trans-Polyprenyl diphosphate <=> 4-Hydroxy-3-polyprenylbenzoate. all-trans-Polyprenyl diphosphate + 4-Hydroxybenzoate <=> 4-Hydroxy-3-polyprenylbenzoate + Diphosphate (R05000, EC 2.5.1.39). Catalysed by 4-hydroxybenzoate polyprenyltransferase: COQ2 (104159853).
- 2-Methoxy-6-all-trans-polyprenyl-1,4-benzoquinol <=> 5-Methoxy-2-methyl-3-(all-trans-polyprenyl)benzene-1,4-diol. S-Adenosyl-L-methionine + 2-Methoxy-6-all-trans-polyprenyl-1,4-benzoquinol <=> S-Adenosyl-L-homocysteine + 5-Methoxy-2-methyl-3-(all-trans-polyprenyl)benzene-1,4-diol (R09737, EC 2.1.1.201). Catalysed by 2-methoxy-6-polyprenyl-1,4-benzoquinol methylase: COQ5 (104167674).
- 5-Methoxy-2-methyl-3-(all-trans-polyprenyl)benzene-1,4-diol <=> 3-Demethylubiquinol. 5-Methoxy-2-methyl-3-(all-trans-polyprenyl)benzene-1,4-diol + Reduced acceptor + Oxygen <=> 3-Demethylubiquinol + Acceptor + H2O (R12067, EC 1.14.99.60). Catalysed by 3-demethoxyubiquinol 3-hydroxylase: COQ7 (104156227).
- D-Fructose 6-phosphate <=> D-Mannose 6-phosphate. D-Mannose 6-phosphate <=> D-Fructose 6-phosphate (R00772, EC 5.3.1.8). Catalysed by mannose-6-phosphate isomerase: MPI (104167425).
- D-Mannose 6-phosphate <=> D-Mannose 1-phosphate (R01818, EC 5.4.2.8). Catalysed by phosphomannomutase: PMM2 (104158673), PMM1 (104168027).
- D-Mannose 1-phosphate <=> GDP-mannose. GTP + D-Mannose 1-phosphate <=> Diphosphate + GDP-mannose (R00885, EC 2.7.7.13). Catalysed by mannose-1-phosphate guanylyltransferase: GMPPA (104162595).
- Glycine <=> 5-Aminolevulinate. Succinyl-CoA + Glycine <=> 5-Aminolevulinate + CoA + CO2 (R00830, EC 2.3.1.37). Catalysed by 5-aminolevulinate synthase: ALAS1 (104169463).
- L-Methionine <=> S-Adenosyl-L-methionine. Orthophosphate + Diphosphate + S-Adenosyl-L-methionine <=> ATP + L-Methionine + H2O (R00177, EC 2.5.1.6). Catalysed by S-adenosylmethionine synthetase: 104155544, MAT2B (104166255), 104169287.
- L-Tryptophan <=> Tryptamine. L-Tryptophan <=> Tryptamine + CO2 (R00685, EC 4.1.1.105, 4.1.1.28). Catalysed by aromatic-L-amino-acid/L-tryptophan decarboxylase: DDC (104163260).
- Citrate <=> cis-Aconitate. Citrate <=> cis-Aconitate + H2O (R01325, EC 4.2.1.3). Catalysed by aconitate hydratase: 104154564, ACO1 (104161709).
- cis-Aconitate <=> Isocitrate. Isocitrate <=> cis-Aconitate + H2O (R01900, EC 4.2.1.3). Catalysed by aconitate hydratase: 104154564, ACO1.
- (S)-Malate <=> Oxaloacetate. (S)-Malate + NAD+ <=> Oxaloacetate + NADH + H+ (R00342, EC 1.1.1.37). Catalysed by malate dehydrogenase: MDH1 (104157842); malate dehydrogenase: MDH2 (104160969).
- Ammonia <=> L-Glutamine. ATP + L-Glutamate + Ammonia <=> ADP + Orthophosphate + L-Glutamine (R00253, EC 6.3.1.2). Catalysed by glutamine synthetase: GLUL (104155434), 104159249.
- Carbamoyl phosphate <=> L-Citrulline. Carbamoyl phosphate + L-Ornithine <=> Orthophosphate + L-Citrulline (R01398, EC 2.1.3.3). Catalysed by ornithine carbamoyltransferase: OTC (104167795).
- L-Aspartate <=> beta-Alanine. L-Aspartate <=> beta-Alanine + CO2 (R00489, EC 4.1.1.11, 4.1.1.15). Catalysed by glutamate decarboxylase: GAD1 (104158952), GAD2 (104163648); sulfinoalanine decarboxylase / aspartate 1-decarboxylase: GADL1 (104158017).
- dTDP-glucose <=> dTDP-4-oxo-6-deoxy-D-glucose. dTDP-glucose <=> dTDP-4-oxo-6-deoxy-D-glucose + H2O (R06513, EC 4.2.1.46). Catalysed by dTDP-glucose 4,6-dehydratase: TGDS (104154654).
- Phenylpyruvate <=> L-Phenylalanine. L-Phenylalanine + 2-Oxoglutarate <=> Phenylpyruvate + L-Glutamate (R00694, EC 2.6.1.1, 2.6.1.5). Catalysed by tyrosine aminotransferase: TAT (104165475); aspartate aminotransferase, cytoplasmic: GOT1 (104167961); aspartate aminotransferase, mitochondrial: GOT2 (104155560).
- 24-Methylenecholesterol <=> 24-epi-Campesterol. 24-Methylenecholesterol + NADPH + H+ <=> 24-epi-Campesterol + NADP+ (R11096, EC 1.3.1.-). Catalysed by Delta24-sterol reductase: DHCR24.
- trans,trans-Farnesyl diphosphate <=> ditrans,polycis-Polyprenyl diphosphate. trans,trans-Farnesyl diphosphate + n Isopentenyl diphosphate <=> ditrans,polycis-Polyprenyl diphosphate + n Diphosphate (R05556, EC 2.5.1.87). Catalysed by ditrans,polycis-polyprenyl diphosphate synthase: DHDDS (104156188); dehydrodolichyl diphosphate syntase complex subunit NUS1: NUS1 (104156593).
- trans,trans-Farnesyl diphosphate <=> all-trans-Decaprenyl diphosphate. trans,trans-Farnesyl diphosphate + 7 Isopentenyl diphosphate <=> all-trans-Decaprenyl diphosphate + 7 Diphosphate (R09249, EC 2.5.1.91). Catalysed by decaprenyl-diphosphate synthase subunit 1: PDSS1 (104161403).
- trans,trans-Farnesyl diphosphate <=> S-Farnesyl protein. trans,trans-Farnesyl diphosphate + Protein-cysteine <=> S-Farnesyl protein + Diphosphate (R09844, EC 2.5.1.58). Catalysed by protein farnesyltransferase/geranylgeranyltransferase type-1 subunit alpha: FNTA (104155618).
- S-Farnesyl protein <=> Protein C-terminal S-farnesyl-L-cysteine. S-Farnesyl protein + H2O <=> Protein C-terminal S-farnesyl-L-cysteine + Peptide (R09845, EC 3.4.24.84). Catalysed by STE24 endopeptidase: ZMPSTE24 (104164129).
- Protein C-terminal S-farnesyl-L-cysteine <=> Protein C-terminal S-farnesyl-L-cysteine methyl ester. S-Adenosyl-L-methionine + Protein C-terminal S-farnesyl-L-cysteine <=> S-Adenosyl-L-homocysteine + Protein C-terminal S-farnesyl-L-cysteine methyl ester (R04496, EC 2.1.1.100). Catalysed by protein-S-isoprenylcysteine O-methyltransferase: ICMT (104167445).
- Farnesylcysteine <=> 2-trans,6-trans-Farnesal. Farnesylcysteine + Oxygen + H2O <=> 2-trans,6-trans-Farnesal + L-Cysteine + Hydrogen peroxide (R09562, EC 1.8.3.5, 1.8.3.6). Catalysed by prenylcysteine oxidase / farnesylcysteine lyase: PCYOX1 (104159603).
- Lanosterol <=> 4,4-Dimethyl-5alpha-cholesta-8,14,24-trien-3beta-ol. Lanosterol + 6 Reduced ferredoxin + 6 H+ + 3 Oxygen <=> 4,4-Dimethyl-5alpha-cholesta-8,14,24-trien-3beta-ol + Formate + 6 Oxidized ferredoxin + 4 H2O (R12323, EC 1.14.15.36). Catalysed by sterol 14alpha-demethylase: 104164522.
- Zymosterol <=> 5alpha-Cholest-8-en-3beta-ol. Zymosterol + NADPH + H+ <=> 5alpha-Cholest-8-en-3beta-ol + NADP+ (R07498, EC 1.3.1.72). Catalysed by Delta24-sterol reductase: DHCR24.
- Acyl-carrier protein + Malonyl-CoA <=> Malonyl-[acyl-carrier protein]. Malonyl-CoA + Acyl-carrier protein <=> CoA + Malonyl-[acyl-carrier protein] (R01626, EC 2.3.1.39). Catalysed by [acyl-carrier-protein] S-malonyltransferase: MCAT (104154831).
- Acetyl-CoA + Oxaloacetate <=> Citrate. ATP + Citrate + CoA <=> ADP + Orthophosphate + Acetyl-CoA + Oxaloacetate (R00352, EC 2.3.3.8). Catalysed by ATP citrate (pro-S)-lyase: ACLY (104158578).
- Acetyl-CoA <=> Malonyl-CoA. ATP + Acetyl-CoA + HCO3- <=> ADP + Orthophosphate + Malonyl-CoA (R00742, EC 6.4.1.2). Catalysed by acetyl-CoA carboxylase / biotin carboxylase 2: ACACB (104164563); acetyl-CoA carboxylase / biotin carboxylase 1: 104169304.
- Acetaldehyde <=> Acetate. Acetaldehyde + NAD+ + H2O <=> Acetate + NADH + H+ (R00710, EC 1.2.1.3). Catalysed by aldehyde dehydrogenase (NAD+): ALDH2 (104159321), ALDH3A2 (104167706); aldehyde dehydrogenase family 9 member A1: ALDH9A1 (104163762); aldehyde dehydrogenase family 7 member A1: ALDH7A1 (104155149).
- Acetate <=> Acetyl-CoA. ATP + Acetate + CoA <=> AMP + Diphosphate + Acetyl-CoA (R00235, EC 6.2.1.1). Catalysed by acetyl-CoA synthetase: ACSS2 (104157397), ACSS1 (104158179).
- Propanoyl-CoA + Acetyl-CoA <=> 2-Methylacetoacetyl-CoA. Propanoyl-CoA + Acetyl-CoA <=> CoA + 2-Methylacetoacetyl-CoA (R00927, EC 2.3.1.16). Catalysed by acetyl-CoA acyltransferase 2: 104161533; acetyl-CoA acyltransferase: HADHB; acetyl-CoA acyltransferase 1: ACAA1.
- cis-beta-D-Glucosyl-2-hydroxycinnamate <=> cis-2-Hydroxycinnamate. cis-beta-D-Glucosyl-2-hydroxycinnamate + H2O <=> cis-2-Hydroxycinnamate + D-Glucose (R04998, EC 3.2.1.21). Catalysed by beta-glucosidase: 104157450.
- Acetaldehyde <=> Acetate. Acetaldehyde + NADP+ + H2O <=> Acetate + NADPH + H+ (R00711, EC 1.2.1.5). Catalysed by aldehyde dehydrogenase (NAD(P)+): 104167068, 104167069.
- Very-long-chain acyl-CoA + Malonyl-CoA <=> Very-long-chain 3-oxoacyl-CoA. Very-long-chain acyl-CoA + Malonyl-CoA <=> Very-long-chain 3-oxoacyl-CoA + CO2 + CoA (R10825, EC 2.3.1.199). Catalysed by elongation of very long chain fatty acids protein 6: 104161085, ELOVL6 (104161822); elongation of very long chain fatty acids protein 2: ELOVL2 (104161574); elongation of very long chain fatty acids protein 5: ELOVL5 (104169481); elongation of very long chain fatty acids protein 1: ELOVL1 (104156108); elongation of very long chain fatty acids protein 4: ELOVL4 (104159678), 104161521; elongation of very long chain fatty acids protein 7: ELOVL7 (104154881).
- Malonyl-CoA <=> Dodecanoyl-[acyl-carrier protein]. Malonyl-CoA + Acetyl-CoA <=> Dodecanoyl-[acyl-carrier protein] (R11671). Catalysed by [acyl-carrier-protein] S-malonyltransferase: MCAT.
- 4-Hydroxybenzoate + all-trans-Nonaprenyl diphosphate <=> 3-Nonaprenyl-4-hydroxybenzoate. all-trans-Nonaprenyl diphosphate + 4-Hydroxybenzoate <=> Diphosphate + 3-Nonaprenyl-4-hydroxybenzoate (R07273, EC 2.5.1.39). Catalysed by 4-hydroxybenzoate polyprenyltransferase: COQ2.
- (9Z,12Z,15Z)-Octadecatrienoic acid <=> Stearidonic acid. (9Z,12Z,15Z)-Octadecatrienoic acid + Reduced acceptor + Oxygen <=> Stearidonic acid + Acceptor + 2 H2O (R07861, EC 1.14.19.-). Catalysed by acyl-CoA 6-desaturase (Delta-6 desaturase): 104168591.
- L-Aspartate <=> Oxaloacetate. L-Aspartate + 2-Oxoglutarate <=> Oxaloacetate + L-Glutamate (R00355, EC 2.6.1.1). Catalysed by aspartate aminotransferase, cytoplasmic: GOT1; aspartate aminotransferase, mitochondrial: GOT2.
- Pyruvate <=> Phosphoenolpyruvate. ATP + Pyruvate <=> ADP + Phosphoenolpyruvate (R00200, EC 2.7.1.40). Catalysed by pyruvate kinase: PKM (104157524).
- Pyruvate <=> Acetyl-CoA. Pyruvate + CoA + NAD+ <=> Acetyl-CoA + CO2 + NADH + H+ (R00209, EC 1.2.1.104). Catalysed by pyruvate dehydrogenase E1 component subunit alpha: PDHA1 (104155867); pyruvate dehydrogenase E1 component subunit beta: PDHB (104164944); dihydrolipoyl dehydrogenase: DLD; pyruvate dehydrogenase E2 component (dihydrolipoyllysine-residue acetyltransferase): DLAT (104166772).
- Oxaloacetate <=> Phosphoenolpyruvate. GTP + Oxaloacetate <=> GDP + Phosphoenolpyruvate + CO2 (R00431, EC 4.1.1.32). Catalysed by phosphoenolpyruvate carboxykinase (GTP): PCK1 (104167522), 104168588.
- Oxaloacetate <=> Phosphoenolpyruvate. ITP + Oxaloacetate <=> IDP + Phosphoenolpyruvate + CO2 (R00726, EC 4.1.1.32). Catalysed by phosphoenolpyruvate carboxykinase (GTP): PCK1, 104168588.
- Sinapyl alcohol <=> Syringyl lignin (R03919, EC 1.11.1.7). Catalysed by peroxiredoxin 6: PRDX6 (104162234).
- 3,4-Dihydroxy-L-phenylalanine <=> Dopamine. 3,4-Dihydroxy-L-phenylalanine <=> Dopamine + CO2 (R02080, EC 4.1.1.28). Catalysed by aromatic-L-amino-acid/L-tryptophan decarboxylase: DDC.
- Dopamine <=> 3,4-Dihydroxyphenylacetaldehyde. Dopamine + H2O + Oxygen <=> 3,4-Dihydroxyphenylacetaldehyde + Ammonia + Hydrogen peroxide (R04300, EC 1.4.3.21, 1.4.3.4). Catalysed by monoamine oxidase: 104166178, 104166179; primary-amine oxidase: 104159206, 104159215, 104159224.
- L-Tyrosine <=> 3-(4-Hydroxyphenyl)pyruvate. L-Tyrosine + H2O + Oxygen <=> 3-(4-Hydroxyphenyl)pyruvate + Ammonia + Hydrogen peroxide (R00729, EC 1.4.3.2). Catalysed by L-amino-acid oxidase: IL4I1 (104167352).
- L-Tyrosine <=> 3,4-Dihydroxy-L-phenylalanine. L-Tyrosine + Oxygen <=> 3,4-Dihydroxy-L-phenylalanine + H2O (R00731, EC 1.14.18.1). Catalysed by tyrosinase: TYR (104166714).
- L-Tyrosine <=> 3-(4-Hydroxyphenyl)pyruvate. L-Tyrosine + 2-Oxoglutarate <=> 3-(4-Hydroxyphenyl)pyruvate + L-Glutamate (R00734, EC 2.6.1.1, 2.6.1.5). Catalysed by tyrosine aminotransferase: TAT; aspartate aminotransferase, cytoplasmic: GOT1; aspartate aminotransferase, mitochondrial: GOT2.
- L-Tyrosine <=> Tyramine. L-Tyrosine <=> Tyramine + CO2 (R00736, EC 4.1.1.28). Catalysed by aromatic-L-amino-acid/L-tryptophan decarboxylase: DDC.
- Tyramine <=> Dopamine. Tyramine + Oxygen + NADH + H+ <=> Dopamine + NAD+ + H2O (R02383, EC 1.14.18.1). Catalysed by tyrosinase: TYR.
- L-Tyrosine <=> 3,4-Dihydroxy-L-phenylalanine. L-Tyrosine + Tetrahydrobiopterin + Oxygen <=> 3,4-Dihydroxy-L-phenylalanine + 4a-Hydroxytetrahydrobiopterin (R07212, EC 1.14.16.2). Catalysed by tyrosine 3-monooxygenase: 104158076, TH (104163520).
- Coniferyl alcohol <=> Guaiacyl lignin (R02596, EC 1.11.1.7). Catalysed by peroxiredoxin 6: PRDX6.
- 4-Coumaryl alcohol <=> p-Hydroxyphenyl lignin (R04007, EC 1.11.1.7). Catalysed by peroxiredoxin 6: PRDX6.
- Dimethylallyl diphosphate <=> tRNA containing 6-isopentenyladenosine. Dimethylallyl diphosphate + tRNA adenine <=> Diphosphate + tRNA containing 6-isopentenyladenosine (R01122, EC 2.5.1.75). Catalysed by tRNA dimethylallyltransferase: TRIT1 (104166684).
- Menaquinone <=> 2,3-Epoxymenaquinone. 2,3-Epoxymenaquinone + Dithiothreitol <=> Menaquinone + Oxidized dithiothreitol + H2O (R09992, EC 1.17.4.4). Catalysed by vitamin-K-epoxide reductase (warfarin-sensitive): VKORC1L1 (104159049).
- Phylloquinone <=> Vitamin K1 epoxide. Phylloquinone + Oxidized dithiothreitol + H2O <=> Vitamin K1 epoxide + Dithiothreitol (R03511, EC 1.17.4.4). Catalysed by vitamin-K-epoxide reductase (warfarin-sensitive): VKORC1L1.
- L-Histidine <=> Histamine. L-Histidine <=> Histamine + CO2 (R01167, EC 4.1.1.22). Catalysed by histidine decarboxylase: HDC (104160616).
- 2-Oxoglutarate <=> Succinyl-CoA. 2-Oxoglutarate + CoA + NAD+ <=> Succinyl-CoA + CO2 + NADH + H+ (R08549, EC 1.2.1.105). Catalysed by 2-oxoglutarate dehydrogenase E1 component: 104157385; dihydrolipoyl dehydrogenase: DLD; 2-oxoglutarate dehydrogenase E2 component (dihydrolipoamide succinyltransferase): DLST (104167381).
- L-Glutamate <=> L-Glutamyl 5-phosphate. ATP + L-Glutamate <=> ADP + L-Glutamyl 5-phosphate (R00239, EC 2.7.2.11). Catalysed by delta-1-pyrroline-5-carboxylate synthetase: ALDH18A1 (104164425).
- Uroporphyrinogen I <=> Coproporphyrinogen I. Uroporphyrinogen I <=> Coproporphyrinogen I + 4 CO2 (R04972, EC 4.1.1.37). Catalysed by uroporphyrinogen decarboxylase: UROD.
- Heme <=> Biliverdin. Heme + 3 [Reduced NADPH---hemoprotein reductase] + 3 Oxygen <=> Biliverdin + CO + Fe2+ + 3 [Oxidized NADPH---hemoprotein reductase] + 3 H2O (R00311, EC 1.14.14.18). Catalysed by heme oxygenase 1: HMOX1 (104166995); heme oxygenase 2: HMOX2 (104164514).
- Heme <=> Heme O. Heme + H2O + trans,trans-Farnesyl diphosphate <=> Heme O + Diphosphate (R07411, EC 2.5.1.141). Catalysed by heme o synthase: 104168278.
- Heme O <=> Heme A. Heme O + H2O + 2 Acceptor <=> Heme A + 2 Reduced acceptor (R07412, EC 1.17.99.9). Catalysed by heme a synthase: COX15 (104160843).
- 3-Phospho-D-glycerate <=> 3-Phospho-D-glyceroyl phosphate. ATP + 3-Phospho-D-glycerate <=> ADP + 3-Phospho-D-glyceroyl phosphate (R01512, EC 2.7.2.3). Catalysed by phosphoglycerate kinase: PGK1 (104167820).
- L-Serine <=> Pyruvate. L-Serine <=> Pyruvate + Ammonia (R00220, EC 4.3.1.19). Catalysed by threonine dehydratase: 104166487.
- L-Serine <=> O-Phospho-L-serine. O-Phospho-L-serine + H2O <=> L-Serine + Orthophosphate (R00582, EC 3.1.3.3). Catalysed by phosphoserine phosphatase: PSPH (104156666).
- O-Phospho-L-serine <=> 3-Phosphonooxypyruvate. O-Phospho-L-serine + 2-Oxoglutarate <=> 3-Phosphonooxypyruvate + L-Glutamate (R04173, EC 2.6.1.52). Catalysed by phosphoserine aminotransferase: PSAT1 (104162189).
- L-Serine <=> L-Cysteine. L-Serine + Hydrogen sulfide <=> L-Cysteine + H2O (R00891, EC 4.2.1.22). Catalysed by cystathionine beta-synthase: 104166161, 104166162.
- L-Serine <=> L-Cystathionine. L-Serine + L-Homocysteine <=> L-Cystathionine + H2O (R01290, EC 4.2.1.22). Catalysed by cystathionine beta-synthase: 104166161, 104166162.
- L-Cystathionine <=> L-Cysteine. L-Cystathionine + H2O <=> L-Cysteine + Ammonia + 2-Oxobutanoate (R01001, EC 4.4.1.1). Catalysed by cystathionine gamma-lyase: CTH (104167332).
- L-Cystathionine <=> L-Homocysteine. L-Cystathionine + H2O <=> L-Homocysteine + Ammonia + Pyruvate (R01286, EC 4.4.1.13). Catalysed by kynurenine---oxoglutarate transaminase / cysteine-S-conjugate beta-lyase / glutamine---phenylpyruvate transaminase: KYAT1 (104158118), KYAT3 (104165001).
- L-Homocysteine <=> L-Methionine. 5-Methyltetrahydrofolate + L-Homocysteine <=> Tetrahydrofolate + L-Methionine (R00946, EC 2.1.1.13). Catalysed by 5-methyltetrahydrofolate--homocysteine methyltransferase: 104161473.
- 2-Oxo-5-methylthiopentanoic acid <=> Homomethionine. 2-Oxo-5-methylthiopentanoic acid + L-Amino acid <=> Homomethionine + 2-Oxo acid (R08622, EC 2.6.1.-). Catalysed by branched-chain amino acid aminotransferase: BCAT1.
- L-Homocysteine <=> L-Methionine. Betaine + L-Homocysteine <=> N,N-Dimethylglycine + L-Methionine (R02821, EC 2.1.1.5). Catalysed by betaine-homocysteine S-methyltransferase: 104169315.
- D-Glycerate <=> 2-Phospho-D-glycerate. D-Glycerate + ATP <=> 2-Phospho-D-glycerate + ADP (R08572, EC 2.7.1.165). Catalysed by glycerate 2-kinase: GLYCTK (104162183).
- 2-Phospho-D-glycerate <=> Phosphoenolpyruvate. 2-Phospho-D-glycerate <=> Phosphoenolpyruvate + H2O (R00658, EC 4.2.1.11). Catalysed by enolase 1/2/3: 104164864, ENO2 (104165596); enolase 4: ENO4 (104169349).
- 2-Phospho-D-glycerate <=> 3-Phospho-D-glycerate (R01518, EC 5.4.2.11). Catalysed by 2,3-bisphosphoglycerate-dependent phosphoglycerate mutase: PGAM1 (104159220); bisphosphoglycerate/phosphoglycerate mutase: BPGM (104162724).
- L-Proline <=> (S)-1-Pyrroline-5-carboxylate. L-Proline + NAD+ <=> (S)-1-Pyrroline-5-carboxylate + NADH + H+ (R01248, EC 1.5.1.2). Catalysed by pyrroline-5-carboxylate reductase: 104161136, PYCR3 (104168449).
- L-Proline <=> (S)-1-Pyrroline-5-carboxylate. L-Proline + NADP+ <=> (S)-1-Pyrroline-5-carboxylate + NADPH + H+ (R01251, EC 1.5.1.2). Catalysed by pyrroline-5-carboxylate reductase: 104161136, PYCR3.
- L-Proline <=> (S)-1-Pyrroline-5-carboxylate. L-Proline + Quinone <=> (S)-1-Pyrroline-5-carboxylate + Hydroquinone (R01253, EC 1.5.5.2). Catalysed by proline dehydrogenase: 104157869.
- ATP + Glycerol <=> ADP + sn-Glycerol 3-phosphate (R00847, EC 2.7.1.30). Catalysed by glycerol kinase: GK (104155575).
- ADP <=> ATP. ATP + H2O <=> ADP + Orthophosphate (R00086, EC 3.6.1.15, 3.6.1.5, 3.6.1.-). Catalysed by adenosinetriphosphatase: ENTPD2 (104164353); apyrase: 104155325, ENTPD3 (104155715), ENTPD8 (104156266), 104157488, ENTPD1 (104158210); nucleoside-triphosphatase: NTPCR (104168268).
- ATP + 1-Acylglycerol <=> ADP + 1-Acyl-sn-glycerol 3-phosphate (R02757, EC 2.7.1.94). Catalysed by acylglycerol kinase: 104155237.
- Links 1-Acylglycerol and Glycerol. 1-Acylglycerol + H2O <=> Glycerol + Fatty acid (R01351, EC 3.1.1.23). Catalysed by acylglycerol lipase: MGLL (104161984).
- Links Glycerol and D-Glyceraldehyde. Glycerol + NAD+ <=> D-Glyceraldehyde + NADH + H+ (R01036, EC 1.1.1.21). Catalysed by aldehyde reductase: 104155586, 104162060, 104162511, 104165529, 104167701.
- Links D-Glyceraldehyde and D-Glycerate. D-Glyceraldehyde + NAD+ + H2O <=> D-Glycerate + NADH + H+ (R01752, EC 1.2.1.3). Catalysed by aldehyde dehydrogenase (NAD+): ALDH2, ALDH3A2; aldehyde dehydrogenase family 9 member A1: ALDH9A1; aldehyde dehydrogenase family 7 member A1: ALDH7A1.
- Links Glycerol and Triacylglycerol. Glycerol + Fatty acid <=> Triacylglycerol (R01350, EC 3.1.1.34). Catalysed by lipoprotein lipase: LPL (104155615).
- Links Triacylglycerol and 1,2-Diacyl-sn-glycerol. Triacylglycerol + H2O <=> 1,2-Diacyl-sn-glycerol + Fatty acid (R02250, EC 3.1.1.3). Catalysed by bile salt-stimulated lipase: CEL (104154853); pancreatic triacylglycerol lipase: 104166519; pancreatic lipase-related protein 3: 104157028, 104166520; patatin-like phospholipase domain-containing protein 2: PNPLA2 (104166270), 104169570; hepatic triacylglycerol lipase: LIPC (104167547); endothelial lipase: LIPG (104159893).
- 1,2-Diacyl-sn-glycerol <=> Phosphatidate. Phosphatidate + H2O <=> 1,2-Diacyl-sn-glycerol + Orthophosphate (R02239, EC 3.1.3.4). Catalysed by phospholipid phosphatase: 104154487, PLPP3 (104158358), 104168819; phosphatidate phosphatase LPIN: LPIN1 (104155981), LPIN2 (104162494), LPIN3 (104165450); diacylglycerol diphosphate phosphatase / phosphatidate phosphatase: PLPP5 (104154861), 104159746.
- Phosphatidylserine <=> Phosphatidylethanolamine. Phosphatidylserine <=> Phosphatidylethanolamine + CO2 (R02055, EC 4.1.1.65). Catalysed by phosphatidylserine decarboxylase: PISD (104168111).
- Phosphatidylethanolamine <=> Phosphatidate. Phosphatidylethanolamine + H2O <=> Ethanolamine + Phosphatidate (R02051, EC 3.1.4.4). Catalysed by phospholipase D1/2: PLD1 (104161917); phospholipase D3/4: 104156091, PLD3 (104166673).
- Phosphatidate <=> CDP-diacylglycerol. CTP + Phosphatidate <=> Diphosphate + CDP-diacylglycerol (R01799, EC 2.7.7.41). Catalysed by phosphatidate cytidylyltransferase: CDS2 (104164801), CDS1 (104166917).
- Phosphatidylcholine <=> Phosphatidate. Phosphatidylcholine + H2O <=> Phosphatidate + Choline (R01310, EC 3.1.4.4). Catalysed by phospholipase D1/2: PLD1; phospholipase D3/4: 104156091, PLD3.
